MetaCyc:1,4-dihydroxy-2-naphthoate biosynthesis II (plants) in Arabidopsis thaliana
Subsystem of Model Exported from COBRA Toolbox (emilpaulitz/PCM), a genome-scale metabolic model of Arabidopsis thaliana. It holds 10 reactions and 3 genes.

1. 4-(2-carboxyphenyl)-4-oxobutanoyl-CoA dehydratase (cyclizing) (R07263), EC 4.1.3.36
   2-Succinylbenzoyl-CoA + 0.306794 prot_standard -> H2O, water + 1,4-Dihydroxy-2-naphthoyl-CoA  (chloroplast)
   Rhea 26562, 26563; KEGG R07263; MetaNetX MNXR110946
   Note: Evidence and GPR from Uniprot or BRENDA

2. 1,4-dihydroxy-2-naphthoyl-CoA hydrolase (R07262), EC 3.1.2.28
   H2O, water + 1,4-Dihydroxy-2-naphthoyl-CoA + 0.306794 prot_standard -> 4 H+, proton + 1,4-Dihydroxy-2-naphthoate + Coenzyme A  (chloroplast)
   Rhea 26309, 26310; KEGG R07262; MetaNetX MNXR159798

3. chorismate hydroxymutase (R01717_EXP_1), EC 5.4.4.2
   2 H+, proton + Chorismate + 2.85024 prot_Q9M9V6 -> Isochorismate  (chloroplast)
   Genes: ICS2
   Rhea 18985, 18986; KEGG R01717; MetaNetX MNXR100784

4. chorismate hydroxymutase (reversible) (R01717_REV_EXP_1), EC 5.4.4.2
   Isochorismate + 9.62747 prot_Q9M9V6 -> 2 H+, proton + Chorismate  (chloroplast)
   Genes: ICS2
   Rhea 18985, 18986; KEGG R01717; MetaNetX MNXR100784

5. chorismate hydroxymutase (R01717_EXP_2), EC 5.4.4.2
   2 H+, proton + Chorismate + 2.85887 prot_Q9S7H8 -> Isochorismate  (chloroplast)
   Genes: EDS16
   Rhea 18985, 18986; KEGG R01717; MetaNetX MNXR100784

6. chorismate hydroxymutase (reversible) (R01717_REV_EXP_2), EC 5.4.4.2
   Isochorismate + 9.65664 prot_Q9S7H8 -> 2 H+, proton + Chorismate  (chloroplast)
   Genes: EDS16
   Rhea 18985, 18986; KEGG R01717; MetaNetX MNXR100784

7. 1,4-dihydroxy-2-naphthoyl-CoA hydrolase (reversible) (R07262_REV), EC 3.1.2.28
   4 H+, proton + 1,4-Dihydroxy-2-naphthoate + Coenzyme A + 0.306794 prot_standard -> H2O, water + 1,4-Dihydroxy-2-naphthoyl-CoA  (chloroplast)
   Rhea 26309, 26310; KEGG R07262; MetaNetX MNXR159798

8. 2-succinyl-5-enolpyruvyl-6-hydroxy-3-cyclohexene-1-carboxylate synthase (R08165), EC 2.2.1.9
   alpha-Ketoglutarate, 2-Oxoglutarate + 2 H+, proton + Isochorismate + 1056.57 prot_Q15KI9 -> 2-Succinyl-5-enolpyruvyl-6-hydroxy-3-cyclohexene-1-carboxylate + CO2, carbon dioxide  (chloroplast)
   Genes: At1g68890/At1g68900
   Rhea 25593, 25594; KEGG R08165; MetaNetX MNXR146404
   Note: Imported from aragem model, gpr from Uniprot

9. 2-succinyl-6-hydroxy-2,4-cyclohexadiene-1-carboxylate synthase (R08166), EC 4.2.99.20
   2-Succinyl-5-enolpyruvyl-6-hydroxy-3-cyclohexene-1-carboxylate + 0.316337 prot_Q15KI9 -> Pyruvate + H+, proton + (1R,6R)-6-Hydroxy-2-succinylcyclohexa-2,4-diene-1-carboxylate  (chloroplast)
   Genes: At1g68890/At1g68900
   Rhea 25597, 25598; KEGG R08166; MetaNetX MNXR150168
   Note: Imported from aragem model, gpr from Uniprot

10. (1R,6R)-6-hydroxy-2-succinylcyclohexa-2,4-diene-1-carboxylate hydrolyase (2-succinylbenzoate-forming) (R04031), EC 4.2.1.113
   (1R,6R)-6-Hydroxy-2-succinylcyclohexa-2,4-diene-1-carboxylate + 0.433019 prot_Q15KI9 -> H2O, water + 2-Succinylbenzoate  (chloroplast)
   Genes: At1g68890/At1g68900
   Rhea 10196, 10197; KEGG R04031; MetaNetX MNXR148517
   Note: Imported from aragem model, gpr from Uniprot

Genes: ICS2, EDS16, At1g68890/At1g68900